# Phosphotransferase system (PTS) - Klebsiella pneumoniae blaNDM-1
KEGG pathway kpb02060
Organism: Klebsiella pneumoniae blaNDM-1 (Prokaryotes > Bacteria > Enterobacteria > Klebsiella)
Projected from a reference pathway through KEGG orthologs, so not all of it need apply to this organism.
Class: Environmental Information Processing > Membrane transport

The phosphoenolpyruvate (PEP)-dependent phosphotransferase system (PTS) is a major mechanism used by bacteria for uptake of carbohydrates, particularly hexoses, hexitols, and disaccharides, where the source of energy is from PEP. The PTS consists of two general components, enzyme I (EI) and histidine phosphocarrier protein (HPr), and of membrane-bound sugar specific permeases (enzymes II). Each enzyme II (EII) complex consists of one or two hydrophobic integral membrane domains (domains C and D) and two hydrophilic domains (domains A and B). EII complexes may exist as distinct proteins or as a single multidomain protein. The PTS catalyzes the uptake of carbohydrates and their conversion into their respective phosphoesters during transport. There are four successive phosphoryl transfers in the PTS. Initial autophosphorylation of EI, using PEP as a substrate, is followed by transfer of the phosphoryl group from EI to HPr. EIIA catalyzes the self-phosphoryl transfer from HPr after which the phosphoryl group is transferred to histidine or cysteine residues of EIIB. The sugar is transported through the membrane-bound EIIC and is phosphorylated by the appropriate sugar-specific EIIB.

Interactions and regulation (reference wiring, genes placed by orthology)
- Key: -> activation, -| inhibition, => induced expression, =| repressed expression, --- binding, -+- dissociation, ..> indirect effect, -/- lost interaction, ... state change.
- FH42_09935 [ptsI] -> FH42_09930 [ptsH]/FH42_14030 [ptsH] (phosphorylation)
- FH42_09930 [ptsH]/FH42_14030 [ptsH] -> the complex of FH42_09940 [crr] + FH42_01345 [ptsG]; FH42_24545 [nagE]; the complex of FH42_03465 [malX] + FH42_09940 [crr]; FH42_23525 [scrA]; FH42_09005 [bglF]; the complex of FH42_11275 [ascF] + FH42_09940 [crr]; the complex of FH42_19635 [treB] + FH42_09940 [crr]; the complex of murP + FH42_09940 [crr]; the complex of FH42_02020 [celB] group (FH42_02020 [celB], FH42_05190 [celB], FH42_11380 [celB], FH42_11390 [celB], FH42_12215 [celB], FH42_16665 [celB], FH42_19625 [celB], FH42_20630 [celB]) + FH42_02015 [celA] group (FH42_02015 [celA], FH42_05165 [celA], FH42_11385 [celA], FH42_16660 [celA], FH42_18205 [celA], FH42_19615 [celA]) + FH42_02025 [celC] group (FH42_02025 [celC], FH42_05160 [celC], FH42_11395 [celC], FH42_16670 [celC], FH42_18200 [celC]); FH42_04415 [cmtB]/FH42_16050 [mtlA]; the complex of FH42_07760 [manZ] + FH42_07755 [manY] + FH42_23790 [manXa]/FH42_07750 [manX]; the complex of srlE + FH42_11215 [srlB] + srlA; the complex of FH42_14045 [gatB] + gatC/FH42_14050 [gatC] + FH42_14040 [gatA]; the complex of FH42_04755 [ulaA] group (FH42_04755 [ulaA], FH42_17325 [ulaA], FH42_19305 [ulaA], FH42_22680 [ulaA]) + cmtB group (cmtB, FH42_17340 [ulaC], FH42_19315 [ulaC], FH42_22690 [ulaC]) + FH42_04760 [ulaB] group (FH42_04760 [ulaB], FH42_17320 [ulaB], FH42_19310 [ulaB], FH42_22685 [ulaB]); the complex of FH42_20555 [gfrD]/FH42_23775 [gfrD] + FH42_20550 [gfrC]/FH42_23780 [gfrC] + FH42_20545 [gfrB]/FH42_23785 [gfrB] + FH42_20540 [gfrA] (phosphorylation)
- The complex of FH42_09940 [crr] + FH42_01345 [ptsG] is linked to D-Glucose 6-phosphate (relation type not given)
- The complex of FH42_07760 [manZ] + FH42_07755 [manY] + FH42_23790 [manXa]/FH42_07750 [manX] is linked to D-Mannose 6-phosphate (relation type not given)
- FH42_24545 [nagE] is linked to N-Acetyl-D-glucosamine 6-phosphate (relation type not given)
- The complex of FH42_03465 [malX] + FH42_09940 [crr] is linked to Maltose 6'-phosphate/D-Glucose 6-phosphate (relation type not given)
- The complex of FH42_20555 [gfrD]/FH42_23775 [gfrD] + FH42_20550 [gfrC]/FH42_23780 [gfrC] + FH42_20545 [gfrB]/FH42_23785 [gfrB] + FH42_20540 [gfrA] is linked to Fructoselysine 6-phosphate/Glucoselysine-6-phosphate (relation type not given)
- FH42_09005 [bglF] is linked to Arbutin 6-phosphate/Salicin 6-phosphate (relation type not given)
- FH42_23525 [scrA] is linked to Sucrose 6-phosphate (relation type not given)
- The complex of FH42_11275 [ascF] + FH42_09940 [crr] is linked to Arbutin 6-phosphate/Salicin 6-phosphate/6-Phospho-beta-D-glucosyl-(1,4)-D-glucose (relation type not given)
- The complex of murP + FH42_09940 [crr] is linked to N-Acetylmuramic acid 6-phosphate (relation type not given)
- The complex of FH42_19635 [treB] + FH42_09940 [crr] is linked to alpha,alpha'-Trehalose 6-phosphate (relation type not given)
- The complex of FH42_14045 [gatB] + gatC/FH42_14050 [gatC] + FH42_14040 [gatA] is linked to Galactitol 1-phosphate (relation type not given)
- The complex of srlE + FH42_11215 [srlB] + srlA is linked to Sorbitol 6-phosphate (relation type not given)
- FH42_04415 [cmtB]/FH42_16050 [mtlA] is linked to D-Mannitol 1-phosphate (relation type not given)
- The complex of FH42_04755 [ulaA] group + cmtB group + FH42_04760 [ulaB] group is linked to L-Ascorbate 6-phosphate (relation type not given)
- The complex of FH42_02020 [celB] group + FH42_02015 [celA] group + FH42_02025 [celC] group is linked to N,N'-Diacetylchitobiose 6'-phosphate/6-Phospho-beta-D-glucosyl-(1,4)-D-glucose (relation type not given)
- FH42_09935 [ptsI] -> FH42_09120 [fruB]/FH42_09930 [ptsH]/FH42_14030 [ptsH] (phosphorylation)
- FH42_09120 [fruB]/FH42_09930 [ptsH]/FH42_14030 [ptsH] -> FH42_04735 [fruA] group (FH42_04735 [fruA], FH42_09110 [fruA], FH42_14025 [fruA], FH42_04740 [fruAb], FH42_04745 [fruB]) (phosphorylation)
- D-Glucose is linked to the complex of FH42_09940 [crr] + FH42_01345 [ptsG] (relation type not given)
- D-Mannose is linked to the complex of FH42_07760 [manZ] + FH42_07755 [manY] + FH42_23790 [manXa]/FH42_07750 [manX] (relation type not given)
- fruK is linked to beta-D-Fructose 1,6-bisphosphate (relation type not given)
- N-Acetyl-D-glucosamine is linked to FH42_24545 [nagE] (relation type not given)
- Maltose/D-Glucose is linked to the complex of FH42_03465 [malX] + FH42_09940 [crr] (relation type not given)
- Fructoselysine/Glucoselysine is linked to the complex of FH42_20555 [gfrD]/FH42_23775 [gfrD] + FH42_20550 [gfrC]/FH42_23780 [gfrC] + FH42_20545 [gfrB]/FH42_23785 [gfrB] + FH42_20540 [gfrA] (relation type not given)
- FH42_12150 [ptsP] -> FH42_14450 [ptsO] (phosphorylation)
- FH42_14450 [ptsO] -> FH42_14440 [ptsN] (phosphorylation)
- Sucrose is linked to FH42_23525 [scrA] (relation type not given)
- Arbutin/Salicin is linked to FH42_09005 [bglF] (relation type not given)
- Arbutin/Salicin/Cellobiose is linked to the complex of FH42_11275 [ascF] + FH42_09940 [crr] (relation type not given)
- Nitrogen is linked to FH42_14440 [ptsN] (relation type not given)
- alpha,alpha-Trehalose is linked to the complex of FH42_19635 [treB] + FH42_09940 [crr] (relation type not given)
- N-Acetylmuramate is linked to the complex of murP + FH42_09940 [crr] (relation type not given)
- D-Sorbitol is linked to the complex of srlE + FH42_11215 [srlB] + srlA (relation type not given)
- Galactitol is linked to the complex of FH42_14045 [gatB] + gatC/FH42_14050 [gatC] + FH42_14040 [gatA] (relation type not given)
- Mannitol is linked to FH42_04415 [cmtB]/FH42_16050 [mtlA] (relation type not given)
- Ascorbate is linked to the complex of FH42_04755 [ulaA] group + cmtB group + FH42_04760 [ulaB] group (relation type not given)
- Cellobiose/Chitobiose is linked to the complex of FH42_02020 [celB] group + FH42_02015 [celA] group + FH42_02025 [celC] group (relation type not given)

Genes
- FH42_01345: PTS glucose-specific subunit IIBC [K02779; EC 2.7.1.199]
- FH42_02015: PTS system N,N'-diacetylchitobiose-specific transporter subunit IIB [K02760; EC 2.7.1.196, 2.7.1.205]
- FH42_02020: PTS system N,N'-diacetylchitobiose-specific transporter subunit IIC [K02761]
- FH42_02025: PTS system N,N'-diacetylchitobiose-specific transporter subunit IIA [K02759; EC 2.7.1.196, 2.7.1.205]
- FH42_03465: bifunctional PTS system maltose and glucose-specific transporter subunits IICB [K02791; EC 2.7.1.199, 2.7.1.208]
- FH42_04415: PTS sugar transporter subunit IIA [K02798; EC 2.7.1.197]
- FH42_04430: PTS glucose transporter subunit IIBC [K02750; EC 2.7.1.208, 2.7.1.-]
- FH42_04735: PTS fructose transporter subunit IIC [K02770; EC 2.7.1.202]
- FH42_04740: PTS fructose transporter subunit IIB [K02769; EC 2.7.1.202]
- FH42_04745: FrvA [K02768; EC 2.7.1.202]
- FH42_04755: PTS beta-glucoside transporter subunit IIBC [K03475]
- FH42_04760: PTS ascorbate transporter subunit IIB [K02822; EC 2.7.1.194]
- cmtB (FH42_04765): PTS system mannitol-specific transporter subunit IIA [K02821; EC 2.7.1.194]
- FH42_05160: molecular chaperone TorD [K02759; EC 2.7.1.196, 2.7.1.205]
- FH42_05165: cytochrome C biogenesis protein CcmE [K02760; EC 2.7.1.196, 2.7.1.205]
- FH42_05190: PTS cellbiose transporter subunit IIC [K02761]
- FH42_07750: PTS mannose transporter subunit IIAB [K02794; EC 2.7.1.191]
- FH42_07755: PTS mannose transporter subunit IIC [K02795]
- FH42_07760: PTS mannose transporter subunit IID [K02796]
- FH42_09005: PTS beta-glucoside transporter subunit IIABC [K02757; EC 2.7.1.-]
- FH42_09110: PTS system fructose-specific transporter subunits IIBC [K02770; EC 2.7.1.202]
- fruK (FH42_09115): 1-phosphofructokinase [K00882; EC 2.7.1.56]
- FH42_09120: bifunctional PTS system fructose-specific transporter subunit IIA/HPr protein [K11183; EC 2.7.1.202]
- FH42_09930: PTS sugar transporter [K02784]
- FH42_09935: phosphoenolpyruvate-protein phosphotransferase [K08483; EC 2.7.3.9]
- FH42_09940: PTS system glucose-specific transporter subunit IIA [K02777; EC 2.7.1.-]
- srlA (FH42_11205): PTS system glucitol/sorbitol-specific transporter subunit IIC [K02783]
- srlE (FH42_11210): PTS system glucitol/sorbitol-specific transporter subunit IIB [K02782; EC 2.7.1.198]
- FH42_11215: PTS system glucitol/sorbitol-specific transporter subunit IIA [K02781; EC 2.7.1.198]
- FH42_11275: PTS system cellobiose/arbutin/salicin-specific transporter subunits IIBC [K02753; EC 2.7.1.-]
- FH42_11380: cytochrome C biogenesis protein CcmF [K02761]
- FH42_11385: PTS lactose transporter subunit IIB [K02760; EC 2.7.1.196, 2.7.1.205]
- FH42_11390: cytochrome C biogenesis protein CcmF [K02761]
- FH42_11395: molecular chaperone TorD [K02759; EC 2.7.1.196, 2.7.1.205]
- FH42_12150: phosphoenolpyruvate-protein phosphotransferase [K08484; EC 2.7.3.9]
- FH42_12215: PTS lactose transporter subunit IIC [K02761]
- FH42_14025: PTS fructose transporter subunit IIC [K02770; EC 2.7.1.202]
- FH42_14030: PTS fructose transporter subunit IIA [K02784]
- FH42_14040: PTS system galactitol-specific transporter subunit IIA [K02773; EC 2.7.1.200]
- FH42_14045: PTS system galactitol-specific transporter subunit IIB [K02774; EC 2.7.1.200]
- FH42_14050: PTS galactitol transporter subunit IIC [K02775]
- FH42_14440: PTS system nitrogen regulatory protein IIA(Ntr) [K02806; EC 2.7.1.-]
- FH42_14450: phosphohistidinoprotein-hexose phosphotransferase [K08485]
- FH42_16050: PTS system mannitol-specific transporter subunit IICBA [K02800; EC 2.7.1.197]
- murP (FH42_16605): PTS system N-acetylmuramic acid transporter subunits IIBC [K11192; EC 2.7.1.192]
- FH42_16660: PTS lactose transporter subunit IIB [K02760; EC 2.7.1.196, 2.7.1.205]
- FH42_16665: cytochrome C biogenesis protein CcmF [K02761]
- FH42_16670: molecular chaperone TorD [K02759; EC 2.7.1.196, 2.7.1.205]
- FH42_16820: PTS system alpha-glucoside-specific transporter subunit IICB [K02750; EC 2.7.1.208, 2.7.1.-]
- FH42_17320: PTS lactose transporter subunit IIB [K02822; EC 2.7.1.194]
- FH42_17325: PTS ascorbate transporter subunit IIC [K03475]
- FH42_17340: PTS fructose transporter subunit IIA [K02821; EC 2.7.1.194]
- FH42_18200: PTS lactose transporter subunit IIA [K02759; EC 2.7.1.196, 2.7.1.205]
- FH42_18205: hypothetical protein [K02760; EC 2.7.1.196, 2.7.1.205]
- FH42_19305: PTS ascorbate transporter subunit IIC [K03475]
- FH42_19310: PTS system L-ascorbate-specific transporter subunit IIB [K02822; EC 2.7.1.194]
- FH42_19315: PTS ascorbate-specific transporter subunit IIA [K02821; EC 2.7.1.194]
- FH42_19615: PTS cellobiose transporter subunit IIB [K02760; EC 2.7.1.196, 2.7.1.205]
- FH42_19625: oligo-beta-mannoside permease IIC protein [K02761]
- FH42_19635: PTS system trehalose(maltose)-specific transporter subunits IIBC [K02819; EC 2.7.1.201]
- FH42_20540: PTS sugar transporter [K19506; EC 2.7.1.-]
- FH42_20545: PTS sugar transporter [K19507; EC 2.7.1.-]
- FH42_20550: PTS sugar transporter [K19508]
- FH42_20555: PTS mannose transporter subunit IID [K19509]
- FH42_20630: cytochrome C biogenesis protein CcmF [K02761]
- gatC (FH42_22165): PTS system galactitol-specific transporter subunit IIC [K02775]
- FH42_22680: PTS beta-glucoside transporter subunit IIBC [K03475]
- FH42_22685: PTS mannose transporter subunit IIA [K02822; EC 2.7.1.194]
- FH42_22690: PTS sugar transporter subunit IIA [K02821; EC 2.7.1.194]
- FH42_23525: PTS system sucrose-specific transporter subuits IIBC [K02810; EC 2.7.1.211]
- FH42_23775: PTS mannose transporter subunit IID [K19509]
- FH42_23780: PTS mannose transporter subunit IICD [K19508]
- FH42_23785: PTS mannose transporter subunit IIAB [K19507; EC 2.7.1.-]
- FH42_23790: PTS mannose transporter subunit IIAB [K02793; EC 2.7.1.191]
- FH42_24545: PTS N-acetyl glucosamine transporter subunits IIABC [K02804; EC 2.7.1.193]

Compounds on the reference map, across all species
Pyruvate; D-Glucose; Ascorbate; Phosphoenolpyruvate; Sucrose; D-Glucose 6-phosphate; D-Fructose; D-Galactose; N-Acetyl-D-glucosamine; D-Mannose; Cellobiose; Maltose; Lactose; D-Mannose 6-phosphate; D-Glucosamine; D-Glucosamine 6-phosphate; D-Fructose 1,6-bisphosphate; N-Acetyl-D-glucosamine 6-phosphate; Mannitol; D-Mannitol 1-phosphate; alpha,alpha'-Trehalose 6-phosphate; Nitrogen; D-Sorbitol; alpha,alpha-Trehalose; D-Fructose 1-phosphate; Sorbitol 6-phosphate; D-Galactose 6-phosphate; N-Acetyl-D-galactosamine; Salicin; Sorbose; Chitobiose; Galactitol; D-Glucoside; D-Galactosamine; N-Acetylmuramate; Sorbose 1-phosphate; Maltose 6'-phosphate; 2-Amino-2-deoxy-D-gluconate; 6-Phospho-beta-D-glucosyl-(1,4)-D-glucose; Lactose 6'-phosphate; Arbutin; Arbutin 6-phosphate; Salicin 6-phosphate; Galactitol 1-phosphate; N-Acetyl-D-galactosamine 6-phosphate; D-Galactosamine 6-phosphate; 2-O-(alpha-D-Mannosyl)-D-glycerate; L-Ascorbate 6-phosphate; Fructoselysine; Fructoselysine 6-phosphate; Sucrose 6-phosphate; N-Acetylmuramic acid 6-phosphate; 2-O-(6-Phospho-alpha-mannosyl)-D-glycerate; D-Glucosaminate-6-phosphate; Glucoselysine; Glucoselysine-6-phosphate; N,N'-Diacetylchitobiose 6'-phosphate

Related pathways
- Fructose and mannose metabolism
